One subsystem of blankName (saracardoso/Metabolic_Models), a genome-scale metabolic model of Homo sapiens: 14 reactions and 4 genes.

1. MAR07662, EC 3.5.1.12
   biocytin + H2O → biotin + lysine  (nucleus)
   Genes: BTD Closed in the default model.

2. MAR07663, EC 3.5.1.12
   biocytin + H2O → biotin + lysine  (extracellular)
   Genes: BTD Closed in the default model.

3. MAR07661, EC 3.5.1.12
   biocytin + H2O → biotin + lysine  (cytosol)
   Genes: BTD Closed in the default model.

4. MAR07668, EC 6.3.4.9, 6.3.4.10, 6.3.4.11, 6.3.4.15
   ATP + biotin + H+ → biotinyl-5-AMP + PPi  (cytosol)
   Genes: HLCS Closed in the default model.

5. MAR07670, EC 6.3.4.9, 6.3.4.10, 6.3.4.11, 6.3.4.15
   apoC-lys + biotinyl-5-AMP → AMP + apoC-lys_btn + H+  (cytosol)
   Genes: HLCS Closed in the default model.

6. MAR07671, EC 3.4.-.-
   apoC-lys_btn + H2O → MAM00185c + biocytin  (cytosol) Closed in the default model.

7. MAR07669
   MAM00185c + lysine → apoC-lys + H+ + H2O  (cytosol) Closed in the default model.

8. MAR07672, EC 6.3.4.14
   apoC-lys_btn + ATP + HCO3- → ADP + carboxybiotin-carboxyl-carrier + H+ + Pi  (cytosol)
   Genes: ACACB or ACACA Closed in the default model.

9. MAR07673, EC 6.4.1.2
   acetyl-CoA + carboxybiotin-carboxyl-carrier → apoC-lys_btn + malonyl-CoA  (cytosol)
   Genes: ACACB or ACACA Closed in the default model.

10. Apocarboxylase Formation, Mitochondrial
   lysine + MAM00185m → H+ + H2O + apoC-lys  (mitochondria) Closed in the default model.

11. Holocarboxylase Synthestase (Biotin Protein Ligase), Mitochondrial, EC 3.5.1.12
   apoC-lys + biotinyl-5-AMP → AMP + H+ + apoC-lys_btn  (mitochondria)
   Genes: HLCS Closed in the default model.

12. Proteolysis of ApoC-Lys-Biotin, Mitochondrial
   H2O + apoC-lys_btn → MAM00185m + biocytin  (mitochondria) Closed in the default model.

13. Biotinidase (Biotin), Mitochondrial, EC 3.5.1.12
   H2O + biocytin → lysine + biotin  (mitochondria)
   Genes: BTD
   Evidence: PMID 12459313, 15059618 Closed in the default model.

14. Biotin-[Acetyl Coenzyme A-Carboxylase] Ligase, Mitochondrial, EC 6.3.4.15
   ATP + H+ + biotin → PPi + biotinyl-5-AMP  (mitochondria)
   Genes: HLCS
   Evidence: PMID 12459313, 7842009 Closed in the default model.

Genes: BTD, HLCS, ACACB, ACACA

Subsystem: Biotin metabolism